One subsystem of GCA_002959915.1 (dienerlab/2026_strain_course), a genome-scale metabolic model of an organism or community that the file does not name: 3 reactions and 1 gene.

1. L-Leucine:2-oxoglutarate aminotransferase, EC 2.6.1.42
   2-Oxoglutarate + L-Leucine <=> L-Glutamate + 4MOP  (cytosol)
   Genes: PPDE01000008_1_135
   KEGG R01090; MetaNetX MNXR96229

2. L-Valine:2-oxoglutarate aminotransferase, EC 2.6.1.42
   2-Oxoglutarate + L-Valine <=> L-Glutamate + 3-Methyl-2-oxobutanoate  (cytosol)
   Genes: PPDE01000008_1_135
   KEGG R01214; MetaNetX MNXR96230

3. L-Isoleucine:2-oxoglutarate aminotransferase, EC 2.6.1.42
   2-Oxoglutarate + L-Isoleucine <=> L-Glutamate + 3MOP  (cytosol)
   Genes: PPDE01000008_1_135
   KEGG R02199; MetaNetX MNXR96228

Subsystem: PWY-8184